AGORA2 Escherichia coli KTE9: Bile acid metabolism
Organism: Escherichia coli KTE9
6 reactions and 2 genes.

- Cholate + NAD+ <-> 3alpha,12alpha-Dihydroxy-7-oxo-5beta-cholanate + H+ + NADH in the cytosol. 7-alpha-hydroxysteroid dehydrogenase, no gene assigned.
- Cholate [periplasm] + NAD+ [cytosol] <-> 3alpha,12alpha-Dihydroxy-7-oxo-5beta-cholanate [periplasm] + H+ [cytosol] + NADH [cytosol]. 7-alpha hydroxysteroid dehydrogenase, NAD+ dependent, cholate specific, periplasmatic, no gene assigned.
- chenodeoxycholate [periplasm] + NAD+ [cytosol] <-> 7-Dehydrochenodeoxycholate [periplasm] + H+ [cytosol] + NADH [cytosol]. 7-alpha hydroxysteroid dehydrogenase, NAD+ dependent, chenodeoxycholate specific, periplasmatic, no gene assigned.
- Glycodeoxycholic Acid + H2O -> deoxycholic acid + Glycine + H+ in the periplasm. Glycodeoxycholate hydrolysis by bile salt hydrolase (EC 3.5.1.24), periplasmatic, no gene assigned.
- 3alpha,7alpha,12alpha,24-Tetrahydroxy-5beta-cholestanoyl-CoA + NAD+ <-> 3alpha,7alpha,12alpha-trihydroxy-24-oxo-5beta-cholestan-26-oyl-CoA(4-) + H+ + NADH in the cytosol. rxn03289, encoded by WCK_RS22150 or WCK_RS07500.
- H2O + Taurodeoxycholic acid -> deoxycholic acid + Taurine in the periplasm. Taurodeoxycholate hydrolysis by bile salt hydrolase (EC 3.5.1.24), periplasmatic, no gene assigned.

Genes: WCK_RS22150, WCK_RS07500